N10-formyl-tetrahydrofolate biosynthesis in an organism or community that the file does not name
Subsystem of Model Exported from COBRA Toolbox (duartetorreserick/Genome-scale_metabolic_reconstruction), a genome-scale metabolic model of an organism or community that the file does not name. It holds 4 reactions and 13 genes.
The model file names no subsystems; reactions are grouped by the subsystem or pathway that their identifiers have in BiGG, VMH, KEGG or MetaCyc, so a group may be only a fragment of its pathway.

1. 5,10-Methylenetetrahydrofolate:glycine hydroxymethyltransferase (GLYOHMETRANS-RXN), EC 2.1.2.1
   a tetrahydrofolate + L-serine <-> H2O + glycine + a 5,10-methylenetetrahydrofolate  (cytosol)
   Genes: G_PHVUL.003G286600 [PHVUL.003G286600] or G_PHVUL.003G051100 [PHVUL.003G051100] or G_PHVUL.009G026400 [PHVUL.009G026400] or G_PHVUL.008G184200 [PHVUL.008G184200] or G_PHVUL.001G266600 [PHVUL.001G266600] or G_PHVUL.006G216000 [PHVUL.006G216000] or G_PHVUL.006G168300 [PHVUL.006G168300] or G_PHVUL.002G313300 [PHVUL.002G313300]
   Rhea 15484; KEGG R00945

2. glycine synthase (GCVMULTI-RXN), EC 1.4.1.-
   a tetrahydrofolate + NAD+ + glycine -> NADH + CO2 + ammonium + a 5,10-methylenetetrahydrofolate  (cytosol)
   Genes: G_PHVUL.003G122000 [PHVUL.003G122000] or G_PHVUL.007G233300 [PHVUL.007G233300]
   Rhea 27761; KEGG R01221

3. 5,10-methylenetetrahydrofolate:NADP+ oxidoreductase (METHYLENETHFDEHYDROG-NADP-RXN), EC 1.5.1.5
   NADP+ + a 5,10-methylenetetrahydrofolate <-> NADPH + a 5,10-methenyltetrahydrofolate  (cytosol)
   Genes: G_PHVUL.010G060500 [PHVUL.010G060500] or G_PHVUL.008G068000 [PHVUL.008G068000] or G_PHVUL.001G205500 [PHVUL.001G205500]
   Rhea 22815; KEGG R01220

4. 5,10-Methenyltetrahydrofolate 5-hydrolase(decyclizing) (METHENYLTHFCYCLOHYDRO-RXN), EC 3.5.4.9
   H2O + a 5,10-methenyltetrahydrofolate <-> H+ + an N10-formyltetrahydrofolate  (cytosol)
   Genes: G_PHVUL.010G060500 [PHVUL.010G060500] or G_PHVUL.008G068000 [PHVUL.008G068000] or G_PHVUL.001G205500 [PHVUL.001G205500]
   Rhea 23703; KEGG R01655

Genes: G_PHVUL.003G122000, G_PHVUL.007G233300, G_PHVUL.010G060500, G_PHVUL.008G068000, G_PHVUL.001G205500, G_PHVUL.003G286600, G_PHVUL.003G051100, G_PHVUL.009G026400, G_PHVUL.008G184200, G_PHVUL.001G266600, G_PHVUL.006G216000, G_PHVUL.006G168300, G_PHVUL.002G313300